Path2Models BMID000000142826: Glyoxylate and dicarboxylate metabolism
Organism: Enterococcus faecalis (strain 62)
11 reactions and 17 genes.
The model assigns no subsystems; reactions are grouped by the KEGG pathway of their KEGG reaction, so a group may be only a fragment of its pathway. Arrows are two-way because the pipeline did not curate directions.

1. Acetyl-CoA:acetyl-CoA C-acetyltransferase, EC 2.3.1.16, 2.3.1.9
   CoA + acetoacetyl-CoA(4-) ⇌ 2 acetyl-CoA(4-)  (intracellular)
   Genes: EF62_1815

2. acetyl-CoA:oxaloacetate C-acetyltransferase (thioester-hydrolysing), EC 2.3.3.1, 2.3.3.3, 4.1.3.7
   H2O + acetyl-CoA(4-) + oxaloacetate ⇌ H(+) + CoA + citrate  (intracellular)
   Genes: EF62_0378 or EF62_0379 or EF62_0380

3. L-Glutamate:ammonia ligase (ADP-forming), EC 6.3.1.2
   H(+) + L-glutamine zwitterion + ADP + phosphate ⇌ NH4(+) + ATP + L-glutamate  (intracellular)
   Genes: EF62_2460

4. glycine synthase, EC 1.4.4.2, 1.8.1.4, 2.1.2.10
   glycine + (6S)-5,6,7,8-tetrahydrofolate + NAD(+) ⇌ NADH(2-) + CO(2) + NH4(+) + (6R)-5,10-methylenetetrahydrofolate  (intracellular)
   Genes: EF62_2708

5. Formate:NAD+ oxidoreductase, EC 1.2.1.2
   formate + NAD(+) ⇌ NADH(2-) + CO(2)  (intracellular)
   Genes: EF62_1842

6. 5,10-Methylenetetrahydrofolate:glycine hydroxymethyltransferase, EC 2.1.2.1
   (6R)-5,10-methylenetetrahydrofolate + H2O + glycine ⇌ L-serine + (6S)-5,6,7,8-tetrahydrofolate  (intracellular)
   Genes: EF62_2722

7. L-Serine:glyoxylate aminotransferase, EC 2.6.1.45
   L-serine + glyoxylate ⇌ glycine + 3-hydroxypyruvate  (intracellular)
   Genes: EF62_2722

8. ATP:(R)-glycerate 3-phosphotransferase, EC 2.7.1.31
   H(+) + 3-phospho-D-glycerate + ADP ⇌ D-glycerate + ATP  (intracellular)
   Genes: EF62_2807

9. 4-hydroxy-2-oxoglutarate glyoxylate-lyase (pyruvate-forming), EC 4.1.1.3, 4.1.2.14, 4.1.3.16
   pyruvate + glyoxylate ⇌ 4-hydroxy-2-oxoglutarate(2-)  (intracellular)
   Genes: EF62_0204 or EF62_0756 or EF62_0935 or EF62_2584 or EF62_2598

10. 2-Phosphoglycolate phosphohydrolase, EC 3.1.3.18
   H2O + 2-phosphonatoglycolate(3-) ⇌ glycolate + phosphate  (intracellular)
   Genes: EF62_0024 or EF62_2700

11. hydrogen-peroxide:hydrogen-peroxide oxidoreductase, EC 1.11.1.21, 1.11.1.6
   2 H2O + dioxygen ⇌ 2 hydrogen peroxide  (intracellular)
   Genes: EF62_1974

Genes: EF62_1815, EF62_2460, EF62_2807, EF62_2722, EF62_0204, EF62_0756, EF62_0935, EF62_2584, EF62_2598, EF62_1842, EF62_0024, EF62_2700, EF62_2708, EF62_1974, EF62_0378, EF62_0379, EF62_0380